One subsystem of P1_B8 (Mvgnu/glyclact), a genome-scale metabolic model of an organism or community that the file does not name: 3 reactions and 2 genes.
The model file names no subsystems; reactions are grouped by the subsystem or pathway that their identifiers have in BiGG, VMH, KEGG or MetaCyc, so a group may be only a fragment of its pathway.

1. GDOCBIK
   Adenosyl cobinamide + GTP <-> Adenosyl cobinamide phosphate + GDP + H+  (cytosol)
   Genes: MOOJMJEB_00410

2. SAMU3
   S-Adenosyl-L-methionine + 7 H+ + Uroporphyrinogen III -> S-Adenosyl-L-homocysteine + Precorrin-1  (cytosol)
   Genes: MOOJMJEB_04175

3. ALMPC
   S-Adenosyl-L-methionine + Precorrin-1 -> S-Adenosyl-L-homocysteine + Dihydrosirohydrochlorin + 8 H+  (cytosol)
   Genes: MOOJMJEB_04175

Genes: MOOJMJEB_04175, MOOJMJEB_00410

Subsystem: Vitamin B12 and protoheme metabolism